Phenylalanine metabolism in Escherichia coli O157 H7 str EC4115
Subsystem of AGORA2 Escherichia coli O157 H7 str EC4115, a genome-scale metabolic model of Escherichia coli O157 H7 str EC4115, version 2.01. It holds 25 reactions and 24 genes.

- 3-hydroxycinnamic acid + proton + Nicotinamide adenine dinucleotide - reduced + O2 => 2,3-dihydroxicinnamic acid + Water + Nicotinamide adenine dinucleotide in the cytosol. 3-hydroxycinnamate hydroxylase (EC 1.14.13.-), encoded by ECH74115_RS02615. MetaNetX MNXR156.
- 3-(3-hydroxy-phenyl)propionate + proton + Nicotinamide adenine dinucleotide - reduced + O2 => 3-(2,3-Dihydroxyphenyl)propanoate + Water + Nicotinamide adenine dinucleotide in the cytosol. 3-(3-hydroxy-phenyl)propionate hydroxylase (EC 1.14.13.-), encoded by ECH74115_RS02615. MetaNetX MNXR162.
- trans-Cinnamate + proton + Nicotinamide adenine dinucleotide - reduced + O2 => cis-3-(3-carboxyethenyl)-3,5-cyclohexadiene-1,2-diol + Nicotinamide adenine dinucleotide in the cytosol. Cinnamate dioxygenase (EC 1.14.12.19, 1.14.12.-), encoded by ECH74115_RS18940 or ECH74115_RS18945. MetaNetX MNXR1169.
- cis-3-(3-carboxyethenyl)-3,5-cyclohexadiene-1,2-diol + Nicotinamide adenine dinucleotide => 2,3-dihydroxicinnamic acid + proton + Nicotinamide adenine dinucleotide - reduced in the cytosol. 2,3-dihydroxycinnamate dehydrogenase (EC 1.3.1.87), encoded by ECH74115_RS18955. MetaNetX MNXR1546.
- D-Erythrose 4-phosphate + Water + Phosphoenolpyruvate => 2-Dehydro-3-deoxy-D-arabino-heptonate 7-phosphate + hydrogenphosphate in the cytosol. 3-deoxy-D-arabino-heptulosonate 7-phosphate synthetase (EC 4.1.2.15), encoded by unknown genes and (ECH74115_RS19270 or ECH74115_RS04640 or ECH74115_RS12365). MetaNetX MNXR1486.
- 2-Dehydro-3-deoxy-D-arabino-heptonate 7-phosphate => 3-Dehydroquinate + hydrogenphosphate in the cytosol. 3-dehydroquinate synthase (EC 4.2.3.4), encoded by ECH74115_RS23355. MetaNetX MNXR1594.
- 3-Dehydroquinate => 3-Dehydroshikimate + Water in the cytosol. 3-dehydroquinate dehydratase, irreversible (EC 4.2.1.10), encoded by ECH74115_RS12300. MetaNetX MNXR55233.
- 3-Dehydroshikimate + proton + Nicotinamide adenine dinucleotide phosphate - reduced <=> Nicotinamide adenine dinucleotide phosphate + Shikimate in the cytosol. shikimate dehydrogenase (EC 1.1.1.25), encoded by ECH74115_RS22910 or ECH74115_RS12295. MetaNetX MNXR55917.
- ATP + Shikimate => ADP + proton + Shikimate 5-phosphate in the cytosol. shikimate kinase (EC 2.7.1.71), encoded by 444450.8.4592_1.peg. MetaNetX MNXR4842.
- Phosphoenolpyruvate + Shikimate 5-phosphate <=> 5-O-(1-Carboxyvinyl)-3-phosphoshikimate + hydrogenphosphate in the cytosol. 3-phosphoshikimate 1-carboxyvinyltransferase (EC 2.5.1.19), encoded by 444450.8.1155_6.peg. MetaNetX MNXR4464.
- 5-O-(1-Carboxyvinyl)-3-phosphoshikimate => chorismate + hydrogenphosphate in the cytosol. chorismate synthase (EC 4.2.3.5), encoded by 444450.8.3458.peg. MetaNetX MNXR1160.
- chorismate => Prephenate in the cytosol. chorismate mutase (EC 5.4.99.5), encoded by 444450.8.3795_10_13.peg or 444450.8.3796_10_23.peg. MetaNetX MNXR1159.
- L-Arogenate + Oxaloacetate <=> L-aspartate + Prephenate in the cytosol. L-arogenate:2-oxoglutarate aminotransferase (EC 2.6.1.57), encoded by 444450.8.1176_16_21.peg or 444450.8.1176_16_21.peg or 444450.8.2959_20.peg or 444450.8.5401_16.peg. MetaNetX MNXR8691.
- proton + Prephenate => Carbon dioxide + Water + keto-phenylpyruvate in the cytosol. prephenate dehydratase (EC 4.2.1.51), encoded by 444450.8.3795_10_13.peg. MetaNetX MNXR4404.
- 2-Oxoglutarate + L-phenylalanine <=> L-glutamate + keto-phenylpyruvate in the cytosol. Phenylalanine Transaminase (EC 2.6.1.1, 2.6.1.42, 2.6.1.5, 2.6.1.57, 2.6.1.58, 2.6.1.9), encoded by 444450.8.1176_16_21.peg or 444450.8.1176_16_21.peg or 444450.8.2959_20.peg or 444450.8.5401_16.peg. Rhea 25155; KEGG R00694; MetaNetX MNXR102631.
- Water + 2-Hydroxy-6-oxonona-2,4-diene-1,9-dioate => proton + 2-Oxopent-4-enoate + Succinate in the cytosol. 2-hydroxy-6-ketonona-2,4-dienedioic acid hydrolase (EC 3.7.1.-), encoded by ECH74115_RS02625. MetaNetX MNXR71753.
- Water + 2-Oxopent-4-enoate => 4-Hydroxy-2-oxopentanoate in the cytosol. 2-oxopent-4-enoate hydratase (EC 4.2.1.80), encoded by ECH74115_RS02630. MetaNetX MNXR69594.
- 4-Hydroxy-2-oxopentanoate => Acetaldehyde + Pyruvate in the cytosol. 4-hydroxy-2-oxopentanoate aldolase (EC 4.1.3.39), encoded by ECH74115_RS02640. MetaNetX MNXR2997.
- Water + 2-hydroxy-6-ketononatrienedioate => Fumarate + proton + 2-Oxopent-4-enoate in the cytosol. 2-hydroxy-6-ketononotrienedioate hydrolase (EC 3.7.1.14), encoded by ECH74115_RS02625. MetaNetX MNXR79300.
- proton + Melilotate + Nicotinamide adenine dinucleotide - reduced + O2 => 3-(2,3-Dihydroxyphenyl)propanoate + Water + Nicotinamide adenine dinucleotide in the cytosol. Melilotate 3-monooxygenase (EC 1.14.13.4), encoded by ECH74115_RS02615. MetaNetX MNXR7422.
- ATP + Coenzyme A + phenylacetate => AMP + phenylacetyl-CoA(4-) + Diphosphate in the cytosol. Phenylacetate Coenzyme A Ligase (EC 6.2.1.30), no gene assigned. Rhea 20959; KEGG R02539; MetaNetX MNXR102315.
- Water + O2 + phenylacetyl-CoA(4-) => cis-dihydrodiol derivative of phenylacetyl-CoA in the cytosol. predicted multicomponent oxygenase/reductase subunit for phenylacetic acid degradation (EC 1.14.13.149), no gene assigned.
- Coenzyme A + cis-dihydrodiol derivative of phenylacetyl-CoA + Water => Acetyl-CoA + 3-hydroxyadipyl-CoA in the cytosol. Beta-ketoadipyl-CoA thiolase (EC 2.3.1.16), no gene assigned.
- proton + Nicotinamide adenine dinucleotide - reduced + O2 + Phenylpropanoate => cis-3-(3-carboxyethyl)-3,5-cyclohexadiene-1,2-diol + Nicotinamide adenine dinucleotide in the cytosol. Phenylpropanoate Dioxygenase (EC 1.14.12.19), encoded by ECH74115_RS18940 or ECH74115_RS18945 or (ECH74115_RS18960 and ECH74115_RS18950). MetaNetX MNXR4410.
- cis-3-(3-carboxyethyl)-3,5-cyclohexadiene-1,2-diol + Nicotinamide adenine dinucleotide => 3-(2,3-Dihydroxyphenyl)propanoate + proton + Nicotinamide adenine dinucleotide - reduced in the cytosol. 2,3-dihydroxyphenylpropionate dehydrogenase (EC 1.3.1.87), encoded by ECH74115_RS18955. MetaNetX MNXR1582.

Genes: ECH74115_RS02615, 444450.8.3795_10_13.peg, 444450.8.3796_10_23.peg, 444450.8.3458.peg, ECH74115_RS18940, ECH74115_RS18945, ECH74115_RS19270, ECH74115_RS04640, ECH74115_RS12365, ECH74115_RS18955, ECH74115_RS23355, ECH74115_RS12300, ECH74115_RS02625, ECH74115_RS02640, 444450.8.1176_16_21.peg, 444450.8.2959_20.peg, 444450.8.5401_16.peg, ECH74115_RS02630, ECH74115_RS18960, ECH74115_RS18950, 444450.8.1155_6.peg, ECH74115_RS22910, ECH74115_RS12295, 444450.8.4592_1.peg